SsalmonicidaATCC50377 (maureencarey/paradigm): genome-scale metabolic model of an organism or community that the file does not name
File with_biomass_SsalmonicidaATCC50377.xml in the GitHub repository maureencarey/paradigm.

The model has 990 reactions, 940 metabolites and 296 genes. Metabolites by compartment: cytosol 775, extracellular space 164, extracellular 1.
The model file names no subsystems; reactions are grouped by the subsystem or pathway that their identifiers have in BiGG, VMH, KEGG or MetaCyc, so a group may be only a fragment of its pathway.

Subsystems (reactions, genes):
- Exchange and demand reactions: 166, 0
- Transport: 140, 34
- Nucleotide Salvage Pathway: 64, 31
- Reactions with no subsystem: 64, 28
- Glycerophospholipid metabolism: 62, 8
- Cell Envelope Biosynthesis: 48, 8
- Transport, extracellular: 43, 8
- Alternate Carbon Metabolism: 39, 42
- Cofactor and Prosthetic Group Biosynthesis: 36, 30
- Glycolysis / Gluconeogenesis: 23, 27
- Carbohydrates and related molecules: 21, 4
- tRNA charging: 20, 21
- Arginine and proline metabolism: 16, 12
- Pyrimidine metabolism: 14, 2
- Cysteine Metabolism: 12, 15
- Glycerolipid metabolism: 10, 5
- Pyruvate metabolism: 9, 11
- Fatty acid activation: 8, 3
- Methionine Metabolism: 7, 10
- Phospholipid Biosynthesis: 7, 6
- Energy Metabolism: 7, 5
- Fatty Acid Metabolism: 7, 3
- Valine, leucine, and isoleucine metabolism: 6, 5
- Pentose phosphate pathway: 6, 5
- Purine metabolism: 6, 5
- Complex Alcohol Metabolism: 6, 2
- Glutamate metabolism: 5, 3
- Glycine and Serine Metabolism: 5, 9
- Purine and Pyrimidine Biosynthesis: 5, 8
- Tyrosine, Tryptophan, and Phenylalanine Metabolism: 5, 6
- Nucleotides: 5, 5
- Oxidative Phosphorylation: 4, 9
- Nitrogen metabolism: 4, 7
- NAD Metabolism: 4, 3
- Alanine and Aspartate Metabolism: 3, 7
- Methylglyoxal Metabolism: 3, 5
- Anaplerotic Reactions: 3, 2
- Folate Metabolism: 3, 3
- Nucleotide Metabolism: 3, 4
- Pantothenate and CoA biosynthesis: 3, 2
- Membrane Lipid Metabolism: 3, 1
- Biomass and maintenance functions: 2, 6
- Selenoamino acid metabolism: 2, 3
- Arabinose Metabolism: 2, 1
- Fructose and mannose metabolism: 2, 2
- Lysine metabolism: 2, 1
- Glycerolipid Synthesis: 2, 2
- Butanoate metabolism: 2, 3
- Nitrite metabolism: 2, 2
- Fatty acid biosynthesis: 2, 1
- Glyoxylate and dicarboxylate metabolism: 2, 2
- Starch and sucrose metabolism: 2, 2
- Nucleotides and nucleic acids: 2, 2
- Aminosugars metabolism: 2, 3
- Murein Recycling: 2, 4
- Tryptophan metabolism: 2, 4
- Biosynthesis of unsaturated fatty acids: 2, 2
- N-Glycan biosynthesis: 2, 3
- Histidine metabolism: 2, 2
- Redox Metabolism: 2, 1
- Vitamins & Cofactor Biosynthesis: 2, 0
- ATP-driven transport: 2, 0
- Threonine and Lysine Metabolism: 1, 1
- Nicotinate and nicotinamide metabolism: 1, 1
- Aminosugar metabolism: 1, 2
- Aromatic Compounds Degradation, B Ketoadipate pathway: 1, 1
- Vitamins and Cofactor Biosynthesis: 1, 3
- 1 2 Propanediol Catabolism: 1, 1
- Nucleotide sugar metabolism: 1, 1
- Galactose metabolism: 1, 1
- Cofactor recycling: 1, 1
- Cofactor and Prosthetic Group Metabolism: 1, 1
- Pentose and glucuronate interconversions: 1, 1
- Riboflavin metabolism: 1, 1
- Xylose Metabolism: 1, 1
- ORN transport: 1, 1
- CoA Biosynthesis: 1, 1
- Carbohydrate Metabolism: 1, 1
- Cysteine and methionine metabolism: 1, 2
- Amino acids and related molecules: 1, 1
- Ascorbate and aldarate metabolism: 1, 1
- Lipids: 1, 1
- Glyoxylate Metabolism: 1, 1
- TCA cycle: 1, 1
- Sphingolipid metabolism: 1, 2
- beta-Alanine metabolism: 1, 1
- Glycogen and sucrose metabolism: 1, 1
- Amino sugar and nucleotide sugar metabolism: 1, 1
- Methane metabolism: 1, 1
- Pyruvate metabolism;Glyoxylate metabolism: 1, 1
- Coenzymes and prosthetic groups: 1, 1
- Lipopolysaccharide Biosynthesis / Recycling: 1, 1
- Other Amino Acid Metabolism: 1, 2
- Citric Acid Cycle: 1, 1
- Biotin metabolism: 1, 1
- Fatty Acid Degradation: 1, 1
- Translation: 1, 1
- Thiamin Biosynthesis: 1, 1
- Arginine and proline metabolism;Urea cycle and metabolism of amino groups: 1, 1
- Cofactor biosynthesis: Riboflavin biosynthesis: 1, 1
- Alternate Carbon, Butanediol Metabolism: 1, 1
- Fatty acid synthesis: 1, 0
- Phosphoglycerolipid metabolism: 1, 0
- Folate biosynthesis: 1, 0
- Intracellular demand: 1, 0

Biomass reaction generic_biomass: 0.1364 L-Alanine + 0.1349 L-Arginine + 0.6245 L-Asparagine + 0.2994 L-Aspartate + 60.01 ATP + 0.0674 L-Cysteine + 0.1353 L-Glutamine + 0.3505 L-Glutamate + 0.1827 Glycine + 0.1063 L-Histidine + 0.3566 L-Isoleucine + 0.3405 L-Leucine + 0.5124 L-Lysine + 0.1019 L-Methionine + 0.1823 L-Phenylalanine + 0.1085 L-Proline + 0.3055 L-Serine + 0.2045 L-Threonine + 0.02095 L-Tryptophan + 0.1379 L-Tyrosine + 0.203 L-Valine => 59.81 ADP + biomass + 59.81 H+ + 59.806 Phosphate

Biomass reaction protein aggregate reaction for biomass: 0.1364 L-Alanyl-tRNA(Ala) + 0.1349 L-Arginyl-tRNA(Arg) + 0.6245 L-Asparaginyl-tRNA(Asn) + 0.2994 L-Aspartyl-tRNA(Asp) + 0.0674 L-Cysteinyl-tRNA(Cys) + 0.1 N Formylmethionyl tRNA + 0.1353 L-Glutaminyl-tRNA(Gln) + 0.3505 L-Glutamyl-tRNA(Glu) + 0.1827 Glycyl-tRNA(Gly) + 0.1063 L-Histidyl-tRNA(His) + 0.3566 L-Isoleucyl-tRNA(Ile) + 0.3405 L-Leucyl-tRNA(Leu) + 0.5124 L-Lysine-tRNA (Lys) + 0.1019 L-Methionyl-tRNA (Met) + 0.1823 L-Phenylalanyl-tRNA(Phe) + 0.1085 L-Prolyl-tRNA(Pro) + 0.3055 L-Seryl-tRNA(Ser) + 0.2045 L-Threonyl-tRNA(Thr) + 0.02095 L-Tryptophanyl-tRNA(Trp) + 0.1379 L-Tyrosyl-tRNA(Tyr) + 0.203 L-Valyl-tRNA(Val) => protein